Transport reactions in Homo sapiens (part 12 of 22)
Subsystem of blankName (saracardoso/Metabolic_Models), a genome-scale metabolic model of Homo sapiens. It holds 4034 reactions and 586 genes.

- agmatine [cytosol] <-> agmatine [extracellular]. MAR09193, encoded by SLC22A2.
- lipoic acid [extracellular] + 2 Na+ [extracellular] -> lipoic acid [cytosol] + 2 Na+ [cytosol]. MAR09608, encoded by SLC5A6.
- Na+ [extracellular] + succinate [extracellular] -> Na+ [cytosol] + succinate [cytosol]. MAR09610, encoded by SLC13A2. Closed in the default model.
- L-iduronic acid [cytosol] -> L-iduronic acid [extracellular]. MAR09636, no gene assigned.
- 4-aminobutanal [cytosol] <-> 4-aminobutanal [extracellular]. MAR09638, no gene assigned.
- alloxan [cytosol] -> alloxan [extracellular]. MAR09639, no gene assigned. Closed in the default model.
- sphingosine [cytosol] <-> sphingosine [extracellular]. MAR09641, no gene assigned.
- ADP-ribose-2-phosphate [cytosol] -> ADP-ribose-2-phosphate [extracellular]. MAR09642, no gene assigned. Closed in the default model.
- G00040 [cytosol] -> G00040 [extracellular]. MAR09643, no gene assigned. Closed in the default model.
- G00079 [cytosol] -> G00079 [extracellular]. MAR09644, no gene assigned. Closed in the default model.
- G00082 [cytosol] <-> G00082 [extracellular]. MAR09645, no gene assigned.
- V3(NeuAc)2-Gb5Cer [cytosol] -> V3(NeuAc)2-Gb5Cer [extracellular]. MAR09647, no gene assigned. Closed in the default model.
- G00086 [cytosol] -> G00086 [extracellular]. MAR09651, no gene assigned. Closed in the default model.
- homovanillate [cytosol] -> homovanillate [extracellular]. MAR09652, no gene assigned. Closed in the default model.
- 4-hydroxyretinoic acid [cytosol] -> 4-hydroxyretinoic acid [extracellular]. MAR09656, no gene assigned. Closed in the default model.
- 3-deoxy-D-glycero-D-galacto-2-nonulosonic acid [cytosol] <-> 3-deoxy-D-glycero-D-galacto-2-nonulosonic acid [extracellular]. MAR09657, no gene assigned.
- eumelanin [cytosol] -> eumelanin [extracellular]. MAR09659, no gene assigned. Closed in the default model.
- dolichol [cytosol] -> dolichol [extracellular]. MAR09720, no gene assigned. Closed in the default model.
- glycogen [cytosol] <-> glycogen [extracellular]. MAR09728, no gene assigned.
- D-glucitol [cytosol] <-> D-glucitol [extracellular]. MAR04312, encoded by ARCN1 or COPE or COPA or COPB1 or COPG2 or COPG1 or COPB2.
- creatine-phosphate [mitochondria] -> creatine-phosphate [cytosol]. MAR08430, no gene assigned. MetaNetX MNXR102417. Closed in the default model.
- creatine-phosphate [cytosol] -> creatine-phosphate [extracellular]. Transport of Creatine Phosphate, Extracellular (Assumed Diffusion), no gene assigned. Closed in the default model.
- (S)-3-sulfolactate [mitochondria] -> (S)-3-sulfolactate [cytosol]. MAR08070, no gene assigned.
- (S)-3-sulfolactate [cytosol] -> (S)-3-sulfolactate [extracellular]. MAR08071, no gene assigned. MetaNetX MNXR104441. Closed in the default model.
- SAM [cytosol] -> SAM [mitochondria]. MAR09015, encoded by SLC25A26. PMID 14674884.
- CDP [cytosol] -> CDP [mitochondria]. MAR09019, no gene assigned.
- pentanoyl-CoA [cytosol] <-> pentanoyl-CoA [mitochondria]. MAR00166, no gene assigned.
- heptanoyl-CoA [cytosol] -> heptanoyl-CoA [mitochondria]. MAR00172, no gene assigned. Closed in the default model.
- octanoyl-CoA [cytosol] <-> octanoyl-CoA [mitochondria]. MAR00175, no gene assigned.
- nonanoyl-CoA [cytosol] -> nonanoyl-CoA [mitochondria]. MAR00178, no gene assigned. Closed in the default model.
- decanoyl-CoA [cytosol] <-> decanoyl-CoA [mitochondria]. MAR00182, no gene assigned.
- undecanoyl-CoA [cytosol] -> undecanoyl-CoA [mitochondria]. MAR00185, no gene assigned. Closed in the default model.
- acyl-CoA pool [cytosol] -> acyl-CoA pool [mitochondria]. MAR00578, no gene assigned. PMID 1550861.
- CL pool [cytosol] <-> CL pool [mitochondria]. MAR00587, no gene assigned.
- 5(S)-HPETE [cytosol] <-> 5(S)-HPETE [mitochondria]. MAR00962, no gene assigned.
- 5-oxo-6-trans-LTB4 [cytosol] <-> 5-oxo-6-trans-LTB4 [mitochondria]. MAR01145, no gene assigned.
- 3-oxo-10(R)-hydroxy-octadeca-(6E,8E,12Z)-trienoate [cytosol] <-> 3-oxo-10(R)-hydroxy-octadeca-(6E,8E,12Z)-trienoate [mitochondria]. MAR01173, no gene assigned.
- 5-oxo-(6E)-12-epi-LTB4 [cytosol] <-> 5-oxo-(6E)-12-epi-LTB4 [mitochondria]. MAR01187, no gene assigned.
- 3-oxo-10(S)-hydroxy-octadeca-(6E,8E,12Z)-trienoate [cytosol] <-> 3-oxo-10(S)-hydroxy-octadeca-(6E,8E,12Z)-trienoate [mitochondria]. MAR01215, no gene assigned.
- 20-COOH-10,11-dihydro-LTB4 [cytosol] <-> 20-COOH-10,11-dihydro-LTB4 [mitochondria]. MAR01243, no gene assigned.
- 10,11-dihydro-LTB4-CoA [cytosol] -> 10,11-dihydro-LTB4-CoA [mitochondria]. MAR01267, no gene assigned. Closed in the default model.
- 10,11-dihydro-12-epi-LTB4 [cytosol] <-> 10,11-dihydro-12-epi-LTB4 [mitochondria]. MAR01284, no gene assigned.
- HMG-CoA [cytosol] <-> HMG-CoA [mitochondria]. MAR01572, no gene assigned. MetaNetX MNXR100661.
- 5beta-cholestan-3alpha,7alpha,12alpha-triol [cytosol] <-> 5beta-cholestan-3alpha,7alpha,12alpha-triol [mitochondria]. MAR01602, no gene assigned. PMID 12543708. MetaNetX MNXR105242, MNXR125293.
- cholesterol-STAR [cytosol] -> cholesterol-STAR [mitochondria]. MAR01925, no gene assigned. Closed in the default model.
- isocaproic-aldehyde [mitochondria] -> isocaproic-aldehyde [cytosol]. MAR01930, no gene assigned. MetaNetX MNXR125315.
- isocaproic-aldehyde [cytosol] <-> isocaproic-aldehyde [extracellular]. MAR08100, no gene assigned. MetaNetX MNXR95036.
- pregnenolone [cytosol] <-> pregnenolone [mitochondria]. MAR01936, no gene assigned. MetaNetX MNXR103167.
- 11-deoxycortisol [cytosol] -> 11-deoxycortisol [mitochondria]. MAR01994, no gene assigned. PMID 15583024. MetaNetX MNXR125313. Closed in the default model.
- cortisol [cytosol] <-> cortisol [mitochondria]. MAR01997, no gene assigned. MetaNetX MNXR125314.
- 11-deoxycorticosterone [cytosol] -> 11-deoxycorticosterone [mitochondria]. MAR02008, no gene assigned. PMID 15583024. MetaNetX MNXR125312.
- aldosterone [mitochondria] -> aldosterone [cytosol]. MAR02012, no gene assigned.
- aldosterone [cytosol] <-> aldosterone [extracellular]. MAR02013, no gene assigned.
- estrone-2,3-quinone [cytosol] <-> estrone-2,3-quinone [mitochondria]. MAR02065, no gene assigned.
- estrone-3,4-quinone [cytosol] <-> estrone-3,4-quinone [mitochondria]. MAR02080, no gene assigned.
- 17beta-estradiol-3,4-quinone [cytosol] + H+ [inner mitochondria] -> 17beta-estradiol-3,4-quinone [mitochondria] + H+ [mitochondria]. MAR02094, no gene assigned.
- 17beta-estradiol-2,3-quinone [cytosol] <-> 17beta-estradiol-2,3-quinone [mitochondria]. MAR02105, no gene assigned.
- 2-methyl-3-oxopropanoate [cytosol] -> 2-methyl-3-oxopropanoate [mitochondria]. MAR03762, no gene assigned. Closed in the default model.
- methylmalonate [cytosol] <-> methylmalonate [mitochondria]. MAR03789, no gene assigned.
- L-glutamate 5-semialdehyde [cytosol] -> L-glutamate 5-semialdehyde [mitochondria]. MAR03818, no gene assigned. Closed in the default model.
- H2O2 [cytosol] -> H2O2 [mitochondria]. MAR03946, no gene assigned. MetaNetX MNXR98640. Closed in the default model.
- aminoacetone [mitochondria] -> aminoacetone [cytosol]. MAR03954, no gene assigned. MetaNetX MNXR95150.
- aminoacetone [extracellular] <-> aminoacetone [cytosol]. Assumed Passive Diffusion into Extracellular Space, no gene assigned.
- thiamin-PP [cytosol] + H+ [inner mitochondria] -> H+ [mitochondria] + thiamin-PP [mitochondria]. MAR04205, no gene assigned. Closed in the default model.
- nicotinamide D-ribonucleotide [cytosol] -> nicotinamide D-ribonucleotide [mitochondria]. MAR04266, no gene assigned. Closed in the default model.
- phenylacetaldehyde [cytosol] + H+ [inner mitochondria] -> H+ [mitochondria] + phenylacetaldehyde [mitochondria]. MAR04684, no gene assigned. Closed in the default model.
- pantetheine [cytosol] -> pantetheine [mitochondria]. MAR04720, no gene assigned. MetaNetX MNXR105410. Closed in the default model.
- N-pantothenoylcysteine [cytosol] -> N-pantothenoylcysteine [mitochondria]. MAR04729, no gene assigned. MetaNetX MNXR105422. Closed in the default model.
- 2-aminoadipate 6-semialdehyde [cytosol] + L-2-aminoadipate [mitochondria] -> 2-aminoadipate 6-semialdehyde [mitochondria] + L-2-aminoadipate [cytosol]. MAR04738, no gene assigned. MetaNetX MNXR106331. Closed in the default model.
- protoporphyrinogen IX [cytosol] -> protoporphyrinogen IX [mitochondria]. MAR04754, encoded by ABCB6. MetaNetX MNXR103127. Closed in the default model.
- protoporphyrin [cytosol] <-> protoporphyrin [mitochondria]. MAR04756, encoded by ABCB6.
- heme [cytosol] <-> heme [mitochondria]. MAR04760, encoded by ABCB6. PMID 17785948. MetaNetX MNXR102625.
- GDP [cytosol] + GTP [mitochondria] -> GDP [mitochondria] + GTP [cytosol]. MAR04843, encoded by ALDH3A1 or ALDH3B2 or ALDH1A3. PMID 11078702. MetaNetX MNXR105390. Closed in the default model.
- dUMP [mitochondria] -> dUMP [cytosol]. MAR04850, no gene assigned. PMID 12657464, 14519855, 16194150. MetaNetX MNXR97813. Closed in the default model.
- dUMP [cytosol] <-> dUMP [nucleus]. MAR07859, no gene assigned. MetaNetX MNXR97813.
- malonate [cytosol] + Pi [mitochondria] -> malonate [mitochondria] + Pi [cytosol]. MAR04870, encoded by SLC25A10. PMID 14598172, 10585886, 4424886, 4441366, 5099217, 8329439. MetaNetX MNXR105397. Closed in the default model.
- malonate [cytosol] + sulfate [mitochondria] -> malonate [mitochondria] + sulfate [cytosol]. MAR04871, encoded by SLC25A10. PMID 14598172, 10585886, 4424886, 4441366, 5099217, 8329439. MetaNetX MNXR105398. Closed in the default model.
- malonate [cytosol] + sulfite [mitochondria] -> malonate [mitochondria] + sulfite [cytosol]. MAR04872, encoded by SLC25A10. PMID 14598172, 10585886, 4424886, 4441366, 5099217, 8329439. MetaNetX MNXR105399. Closed in the default model.
- NH3 [cytosol] -> NH3 [mitochondria]. MAR04874, no gene assigned. PMID 3888072. MetaNetX MNXR101950. Closed in the default model.
- H2O [cytosol] <-> H2O [mitochondria]. MAR04888, encoded by AQP8. PMID 3888072, 4684694. Rhea 29670, 29667; MetaNetX MNXR98641.
- O2 [cytosol] <-> O2 [mitochondria]. MAR04898, no gene assigned. MetaNetX MNXR102090.
- ATP [cytosol] + Pi [mitochondria] -> ATP [mitochondria] + Pi [cytosol]. MAR04905, no gene assigned. PMID 8132483. MetaNetX MNXR105401. Closed in the default model.
- CoA [cytosol] <-> CoA [mitochondria]. MAR04914, encoded by SLC25A16 or SLC25A42. PMID 14598172, 19429682. MetaNetX MNXR96815.
- CO2 [cytosol] <-> CO2 [mitochondria]. MAR04922, no gene assigned. PMID 3888072, 911815. MetaNetX MNXR96810.
- urea [cytosol] <-> urea [mitochondria]. MAR04951, encoded by AQP9. PMID 10505683, 10747366, 11546670, 12571750, 12856182, 8514890, 9124577. Rhea 32802, 32799; MetaNetX MNXR105156.
- thymine [cytosol] -> thymine [mitochondria]. MAR04979, no gene assigned. PMID 12838422, 168203, 3728675, 8438778, 12006583, 14747464, 16595656, 17187757, 17279066, 6778226, 7479738, 7419607, 1260500. MetaNetX MNXR104853. Closed in the default model.
- dGMP [mitochondria] -> dGMP [cytosol]. MAR04998, no gene assigned. MetaNetX MNXR97322. Closed in the default model.
- dihydrothymine [mitochondria] -> dihydrothymine [cytosol]. MAR05014, no gene assigned. PMID 1260500. MetaNetX MNXR105411. Closed in the default model.
- dihydrothymine [cytosol] + Na+ [cytosol] -> Na+ [extracellular] + dihydrothymine [extracellular]. Transport of 5, 6-Dihydrothymine, Sodium Symport (EC 3.1.1.4), no gene assigned. Closed in the default model.
- dihydrothymine [cytosol] -> dihydrothymine [extracellular]. Transport of 5, 6-Dihydrothymine, Diffusion (EC 3.1.1.4), no gene assigned. Closed in the default model.
- NH4+ [cytosol] -> NH4+ [mitochondria]. MAR05022, encoded by RHAG or RHBG or RHCG. Rhea 28750, 28747; MetaNetX MNXR101950. Closed in the default model.
- guanosine [mitochondria] -> guanosine [cytosol]. MAR05036, encoded by SLC29A1. PMID 12838422, 12006583, 14747464, 16595656, 17187757, 17279066, 7479738. MetaNetX MNXR100433.
- guanosine [cytosol] <-> guanosine [extracellular]. MAR05037, encoded by SLC29A1 or SLC29A2. PMID 12838422, 12006583, 14747464, 16595656, 17187757, 17279066, 7479738. MetaNetX MNXR100433.
- guanosine [extracellular] + Na+ [extracellular] -> guanosine [cytosol] + Na+ [cytosol]. MAR05129, encoded by SLC28A2 or SLC28A3. PMID 12856181, 10772724. MetaNetX MNXR100435. Closed in the default model.
- guanosine [cytosol] -> guanosine [lysosome]. MAR07729, encoded by SLC29A3. MetaNetX MNXR100433. Closed in the default model.
- guanosine [extracellular] + 2 Na+ [extracellular] -> guanosine [cytosol] + 2 Na+ [cytosol]. MAR06360, encoded by SLC28A3. PMID 12856181. MetaNetX MNXR100436. Closed in the default model.
- guanosine [extracellular] + H+ [extracellular] -> guanosine [cytosol] + H+ [cytosol]. Guanosine Transport in via Proton Symport Reversible, encoded by SLC28A3. Rhea 29586, 29583; MetaNetX MNXR100434. Closed in the default model.
- Pi [cytosol] + H+ [inner mitochondria] -> H+ [mitochondria] + Pi [mitochondria]. MAR05043, encoded by SLC25A3. PMID 14598172, 18406340, 2670944, 8132483. MetaNetX MNXR102872.
- mitoApo-[ACP] [cytosol] -> mitoApo-[ACP] [mitochondria]. MAR05222, no gene assigned. Closed in the default model.
- STAR [mitochondria] -> STAR [cytosol]. MAR05225, no gene assigned. Closed in the default model.
- STAR [cytosol] -> STAR [lysosome]. MAR05224, no gene assigned. Closed in the default model.
- dTMP [cytosol] <-> dTMP [mitochondria]. MAR05304, no gene assigned. PMID 17124168. MetaNetX MNXR97806.
- propanoyl-CoA [cytosol] <-> propanoyl-CoA [mitochondria]. MAR05361, no gene assigned. MetaNetX MNXR103102.
- ADP [cytosol] + ATP [mitochondria] -> ADP [mitochondria] + ATP [cytosol]. MAR06328, encoded by SLC25A5 or SLC25A4 or SLC25A6. PMID 1459, 18406340, 8132483, 14598172. Rhea 35002, 34999; KEGG R00124; MetaNetX MNXR96123. Closed in the default model.
- ATP [mitochondria] + dATP [cytosol] -> ATP [cytosol] + dATP [mitochondria]. MAR06338, encoded by SLC25A19. PMID 14598172. MetaNetX MNXR97645.
- ATP [mitochondria] + dGTP [cytosol] -> ATP [cytosol] + dGTP [mitochondria]. MAR06339, encoded by SLC25A19. PMID 14598172. MetaNetX MNXR97670.
- ATP [mitochondria] + dUTP [cytosol] -> ATP [cytosol] + dUTP [mitochondria]. MAR06340, encoded by SLC25A19. PMID 14598172. MetaNetX MNXR97656.
- ADP [mitochondria] + dATP [cytosol] -> ADP [cytosol] + dATP [mitochondria]. MAR06341, encoded by SLC25A19. PMID 14598172. MetaNetX MNXR97638.
- ADP [mitochondria] + dGTP [cytosol] -> ADP [cytosol] + dGTP [mitochondria]. MAR06342, encoded by SLC25A19. PMID 14598172. MetaNetX MNXR97671.
- ADP [mitochondria] + dUTP [cytosol] -> ADP [cytosol] + dUTP [mitochondria]. MAR06343, encoded by SLC25A19. PMID 14598172. MetaNetX MNXR97655.
- 3-carboxy-alpha-chromanol [cytosol] <-> 3-carboxy-alpha-chromanol [mitochondria]. MAR06438, no gene assigned.
- gamma-carboxyethyl-hydroxychroman [mitochondria] -> gamma-carboxyethyl-hydroxychroman [cytosol]. MAR06454, no gene assigned.
- 13-carboxy-gamma-tocopherol [cytosol] -> 13-carboxy-gamma-tocopherol [mitochondria]. MAR06469, no gene assigned.
- FAD [mitochondria] + FADH2 [cytosol] <-> FAD [cytosol] + FADH2 [mitochondria]. MAR06513, no gene assigned. MetaNetX MNXR105454.
- hydrogen-cyanide [cytosol] -> hydrogen-cyanide [mitochondria]. MAR06517, no gene assigned. MetaNetX MNXR96957. Closed in the default model.
- 4-hydroxybenzoate [cytosol] <-> 4-hydroxybenzoate [mitochondria]. MAR06890, no gene assigned.
- all-trans-decaprenyl-diphosphate [cytosol] <-> all-trans-decaprenyl-diphosphate [mitochondria]. MAR06902, no gene assigned.
- H+ [cytosol] -> H+ [mitochondria]. MAR07638, encoded by SLC25A14 or UCP1 or SLC25A27 or UCP3 or UCP2. MetaNetX MNXR100765. Closed in the default model.
- glyoxalate [cytosol] -> glyoxalate [mitochondria]. MAR07708, no gene assigned. MetaNetX MNXR100306. Closed in the default model.
- succinyl-CoA [cytosol] + H+ [inner mitochondria] -> H+ [mitochondria] + succinyl-CoA [mitochondria]. MAR07757, encoded by DBI.
- SAH [cytosol] + SAM [mitochondria] <-> SAH [mitochondria] + SAM [cytosol]. MAR07769, encoded by SLC25A26. PMID 14674884. MetaNetX MNXR95811.
- ATP [mitochondria] + dTTP [cytosol] -> ATP [cytosol] + dTTP [mitochondria]. MAR07833, encoded by SLC25A19. MetaNetX MNXR97657.
- ADP [mitochondria] + dTTP [cytosol] -> ADP [cytosol] + dTTP [mitochondria]. MAR07834, encoded by SLC25A19. MetaNetX MNXR97658.
- ADP [mitochondria] + dCTP [cytosol] -> ADP [cytosol] + dCTP [mitochondria]. MAR07845, encoded by SLC25A19. MetaNetX MNXR97668.
- ATP [mitochondria] + dCTP [cytosol] -> ATP [cytosol] + dCTP [mitochondria]. MAR07846, encoded by SLC25A19. MetaNetX MNXR97669.
- 10-formyl-THF-glu(5) [mitochondria] -> 10-formyl-THF-glu(5) [cytosol]. MAR07914, no gene assigned. MetaNetX MNXR94668. Closed in the default model.
- 10-formyl-THF-glu(5) [cytosol] -> 10-formyl-THF-glu(5) [lysosome]. MAR07915, no gene assigned. MetaNetX MNXR94668. Closed in the default model.
- 10-formyl-THF-glu(6) [mitochondria] -> 10-formyl-THF-glu(6) [cytosol]. MAR07917, no gene assigned. MetaNetX MNXR94669. Closed in the default model.
- 10-formyl-THF-glu(6) [cytosol] -> 10-formyl-THF-glu(6) [lysosome]. MAR07918, no gene assigned. MetaNetX MNXR94669. Closed in the default model.
- 10-formyl-THF-glu(7) [mitochondria] -> 10-formyl-THF-glu(7) [cytosol]. MAR07923, no gene assigned. MetaNetX MNXR94670.
- 10-formyl-THF-glu(7) [cytosol] -> 10-formyl-THF-glu(7) [lysosome]. MAR07924, no gene assigned. MetaNetX MNXR94670.
- vitamin D2 [cytosol] <-> vitamin D2 [mitochondria]. MAR07995, no gene assigned. MetaNetX MNXR105201.
- 25-hydroxyvitamin D2 [cytosol] <-> 25-hydroxyvitamin D2 [mitochondria]. MAR07998, no gene assigned.
- (24R)-24,25-dihydroxycalciol [mitochondria] -> (24R)-24,25-dihydroxycalciol [cytosol]. MAR08000, no gene assigned. Closed in the default model.
- (24R)-24,25-dihydroxycalciol [cytosol] -> (24R)-24,25-dihydroxycalciol [extracellular]. MAR08007, no gene assigned. Closed in the default model.
- 24R,25-dihyoxyvitamin D2 [mitochondria] -> 24R,25-dihyoxyvitamin D2 [cytosol]. MAR08001, no gene assigned.
- 24R,25-dihyoxyvitamin D2 [cytosol] -> 24R,25-dihyoxyvitamin D2 [extracellular]. MAR08002, no gene assigned.
- calcidiol [cytosol] <-> calcidiol [mitochondria]. MAR08009, no gene assigned.
- L-3-amino-isobutanoate [mitochondria] -> L-3-amino-isobutanoate [cytosol]. MAR08089, encoded by ABAT.
- L-3-amino-isobutanoate [cytosol] -> L-3-amino-isobutanoate [extracellular]. MAR08090, no gene assigned. MetaNetX MNXR94853. Closed in the default model.
- L-3-amino-isobutanoate [extracellular] + 2 Na+ [extracellular] -> L-3-amino-isobutanoate [cytosol] + 2 Na+ [cytosol]. 3-Amino-Isobutyrate Transport, Sodium Symport, no gene assigned. PMID 21501141, 15058382, 18195088. Closed in the default model.
- H+ [extracellular] + L-3-amino-isobutanoate [extracellular] <-> H+ [cytosol] + L-3-amino-isobutanoate [cytosol]. 3-Amino-Isobutyrate Transport, Proton Symport, no gene assigned. PMID 21501141, 15058382, 18195088.
- pentaglutamyl-folate(THF) [mitochondria] -> pentaglutamyl-folate(THF) [cytosol]. MAR08120, no gene assigned. MetaNetX MNXR95093. Closed in the default model.
- pentaglutamyl-folate(THF) [cytosol] -> pentaglutamyl-folate(THF) [lysosome]. MAR08119, no gene assigned. MetaNetX MNXR95093. Closed in the default model.
- hexaglutamyl-folate(DHF) [mitochondria] -> hexaglutamyl-folate(DHF) [cytosol]. MAR08122, no gene assigned. MetaNetX MNXR95096. Closed in the default model.
- hexaglutamyl-folate(DHF) [cytosol] -> hexaglutamyl-folate(DHF) [lysosome]. MAR08121, no gene assigned. MetaNetX MNXR95096. Closed in the default model.
- hexaglutamyl-folate(THF) [mitochondria] -> hexaglutamyl-folate(THF) [cytosol]. MAR08124, no gene assigned. MetaNetX MNXR95105. Closed in the default model.
- hexaglutamyl-folate(THF) [cytosol] -> hexaglutamyl-folate(THF) [lysosome]. MAR08123, no gene assigned. MetaNetX MNXR95105. Closed in the default model.
- heptaglutamyl-folate(DHF) [mitochondria] -> heptaglutamyl-folate(DHF) [cytosol]. MAR08126, no gene assigned. MetaNetX MNXR95109.
- heptaglutamyl-folate(DHF) [cytosol] -> heptaglutamyl-folate(DHF) [lysosome]. MAR08125, no gene assigned. MetaNetX MNXR95109.
- heptaglutamyl-folate(THF) [mitochondria] -> heptaglutamyl-folate(THF) [cytosol]. MAR08128, no gene assigned. MetaNetX MNXR95112.
- heptaglutamyl-folate(THF) [cytosol] -> heptaglutamyl-folate(THF) [lysosome]. MAR08127, no gene assigned. MetaNetX MNXR95112.
- acetaldehyde [cytosol] -> acetaldehyde [mitochondria]. MAR08356, no gene assigned. MetaNetX MNXR95212. Closed in the default model.
- O2- [cytosol] -> O2- [mitochondria]. MAR08411, no gene assigned. MetaNetX MNXR102089. Closed in the default model.
- lactaldehyde [cytosol] -> lactaldehyde [mitochondria]. MAR08505, no gene assigned. Closed in the default model.
- (R)-S-lactoylglutathione [cytosol] <-> (R)-S-lactoylglutathione [mitochondria]. MAR08510, no gene assigned.
- indole-3-acetaldehyde [cytosol] -> indole-3-acetaldehyde [mitochondria]. MAR08562, no gene assigned. Closed in the default model.
- cob(II)alamin [cytosol] -> cob(II)alamin [mitochondria]. MAR08614, encoded by MMAA. MetaNetX MNXR96476.
- N-acetyl-L-aspartate [mitochondria] -> N-acetyl-L-aspartate [cytosol]. MAR08627, no gene assigned. MetaNetX MNXR101807. Closed in the default model.
- 3 Na+ [cytosol] + N-acetyl-L-aspartate [cytosol] -> 3 Na+ [extracellular] + N-acetyl-L-aspartate [extracellular]. Transport of N-Acetyl-L-Aspartate, no gene assigned. PMID 15836629. Closed in the default model.
- corticosterone [cytosol] -> corticosterone [mitochondria]. MAR08680, no gene assigned. MetaNetX MNXR96918. Closed in the default model.
- hydroxypyruvate [cytosol] -> hydroxypyruvate [mitochondria]. MAR08776, no gene assigned. Closed in the default model.
- thiocyanate [mitochondria] -> thiocyanate [cytosol]. MAR08848, no gene assigned. MetaNetX MNXR104749. Closed in the default model.
- thiocyanate [cytosol] <-> thiocyanate [extracellular]. MAR06514, no gene assigned.
- itaconate [cytosol] -> itaconate [mitochondria]. MAR09174, no gene assigned. Closed in the default model.
- agmatine [cytosol] <-> agmatine [mitochondria]. MAR09194, no gene assigned.
- glycolate [mitochondria] -> glycolate [cytosol]. MAR09675, no gene assigned. Rhea 29450, 29447. Closed in the default model.
- glycolate [cytosol] -> glycolate [peroxisome]. MAR07705, no gene assigned. MetaNetX MNXR100333. Closed in the default model.
- glycolate [cytosol] <-> glycolate [extracellular]. Diffusion of Glycolate, no gene assigned. Rhea 29450, 29447; MetaNetX MNXR100333.
- indoleacetate [mitochondria] -> indoleacetate [cytosol]. MAR09676, no gene assigned. Closed in the default model.
- indoleacetate [cytosol] <-> indoleacetate [extracellular]. Transport of Indole-3-Acetate, no gene assigned.
- L-1-pyrroline-3-hydroxy-5-carboxylate [mitochondria] -> L-1-pyrroline-3-hydroxy-5-carboxylate [cytosol]. MAR09677, no gene assigned. Closed in the default model.
- 20-COOH-LTB4 [cytosol] <-> 20-COOH-LTB4 [peroxisome]. MAR01135, no gene assigned.
- 5-oxo-6-trans-LTB4 [cytosol] <-> 5-oxo-6-trans-LTB4 [peroxisome]. MAR01144, no gene assigned.
- 3-oxo-10(R)-hydroxy-octadeca-(6E,8E,12Z)-trienoate [cytosol] <-> 3-oxo-10(R)-hydroxy-octadeca-(6E,8E,12Z)-trienoate [peroxisome]. MAR01172, no gene assigned.
- 5-oxo-(6E)-12-epi-LTB4 [cytosol] <-> 5-oxo-(6E)-12-epi-LTB4 [peroxisome]. MAR01188, no gene assigned.
- 3-oxo-10(S)-hydroxy-octadeca-(6E,8E,12Z)-trienoate [cytosol] <-> 3-oxo-10(S)-hydroxy-octadeca-(6E,8E,12Z)-trienoate [peroxisome]. MAR01214, no gene assigned.
- 20-COOH-10,11-dihydro-LTB4 [cytosol] -> 20-COOH-10,11-dihydro-LTB4 [peroxisome]. MAR01242, no gene assigned. Closed in the default model.
- 10,11-dihydro-LTB4-CoA [cytosol] -> 10,11-dihydro-LTB4-CoA [peroxisome]. MAR01268, no gene assigned. Closed in the default model.
- 10,11-dihydro-12-epi-LTB4 [cytosol] <-> 10,11-dihydro-12-epi-LTB4 [peroxisome]. MAR01283, no gene assigned.
- (R)-mevalonate [cytosol] <-> (R)-mevalonate [peroxisome]. MAR01443, encoded by SLC16A1. PMID 17180682. MetaNetX MNXR105406.
- estrone-2,3-quinone [cytosol] <-> estrone-2,3-quinone [peroxisome]. MAR02067, no gene assigned.
- estrone-3,4-quinone [cytosol] <-> estrone-3,4-quinone [peroxisome]. MAR02082, no gene assigned.
- 17beta-estradiol-3,4-quinone [cytosol] <-> 17beta-estradiol-3,4-quinone [peroxisome]. MAR02093, no gene assigned.
- 17beta-estradiol-2,3-quinone [cytosol] <-> 17beta-estradiol-2,3-quinone [peroxisome]. MAR02104, no gene assigned.
- (6Z,9Z,12Z,15Z,18Z)-tetracosapentaenoyl-CoA [cytosol] <-> (6Z,9Z,12Z,15Z,18Z)-tetracosapentaenoyl-CoA [peroxisome]. MAR02407, encoded by ABCD1.
- (6Z,9Z,12Z,15Z,18Z,21Z)-tetracosahexaenoyl-CoA [cytosol] <-> (6Z,9Z,12Z,15Z,18Z,21Z)-tetracosahexaenoyl-CoA [peroxisome]. MAR02509, encoded by ABCD1.
- 5-oxo-EPE [cytosol] <-> 5-oxo-EPE [peroxisome]. MAR02547, no gene assigned.
- ATP [cytosol] + H2O [cytosol] + propanoyl-CoA [cytosol] -> ADP [cytosol] + H+ [cytosol] + Pi [cytosol] + propanoyl-CoA [peroxisome]. MAR03008, encoded by IDH3G or PDZD4 or ABCD1 or SLC6A8 or PNCK or DUSP9 or SSR4 or SRPK3 or BCAP31 or PLXNB3 or L1CAM. PMID 18619829. MetaNetX MNXR106312. Closed in the default model.
- (13Z)-eicosenoyl-CoA [cytosol] + ATP [cytosol] + H2O [cytosol] -> (13Z)-eicosenoyl-CoA [peroxisome] + ADP [cytosol] + H+ [cytosol] + Pi [cytosol]. MAR03017, encoded by IDH3G or PDZD4 or ABCD1 or SLC6A8 or PNCK or DUSP9 or SSR4 or SRPK3 or BCAP31 or PLXNB3 or L1CAM. PMID 18619829.
- tricosanoyl-CoA [cytosol] -> tricosanoyl-CoA [peroxisome]. MAR03018, encoded by ABCD1. Closed in the default model.
- (15Z)-tetracosenoyl-CoA [cytosol] -> (15Z)-tetracosenoyl-CoA [peroxisome]. MAR03020, encoded by ABCD1. Closed in the default model.
- 12,15,18,21-tetracosatetraenoyl-CoA [cytosol] -> 12,15,18,21-tetracosatetraenoyl-CoA [peroxisome]. MAR03021, encoded by ABCD1. Closed in the default model.
- hexacosanoyl-CoA [cytosol] <-> hexacosanoyl-CoA [peroxisome]. MAR03022, encoded by ABCD1. PMID 18757502. MetaNetX MNXR124347.
- hexacosenoyl-CoA [cytosol] -> hexacosenoyl-CoA [peroxisome]. MAR03023, encoded by ABCD1.
- (9Z,12Z,15Z,18Z,21Z)-tetracosapentaenoyl-CoA [cytosol] -> (9Z,12Z,15Z,18Z,21Z)-tetracosapentaenoyl-CoA [peroxisome]. MAR03024, encoded by ABCD1. Closed in the default model.
- (9Z,12Z,15Z,18Z)-tetracosatetraenoyl-CoA [cytosol] -> (9Z,12Z,15Z,18Z)-tetracosatetraenoyl-CoA [peroxisome]. MAR03025, encoded by ABCD1. Closed in the default model.
- AMP [peroxisome] + ATP [cytosol] -> AMP [cytosol] + ATP [peroxisome]. MAR03473, encoded by SLC25A17. PMID 16756494, 9874197, 12445829, 14598172, 18406340, 9759482. MetaNetX MNXR96124.
- H2O2 [cytosol] <-> H2O2 [peroxisome]. MAR03947, no gene assigned. MetaNetX MNXR98640.
- isopentenyl-pPP [cytosol] <-> isopentenyl-pPP [peroxisome]. MAR03948, no gene assigned.
- hydroxypyruvate [cytosol] -> hydroxypyruvate [peroxisome]. MAR04469, no gene assigned. MetaNetX MNXR100702. Closed in the default model.
- H2O [cytosol] -> H2O [peroxisome]. MAR04890, no gene assigned. PMID 3888072, 4684694. Rhea 29670, 29667; MetaNetX MNXR98641. Closed in the default model.
- O2 [cytosol] <-> O2 [peroxisome]. MAR04900, no gene assigned. MetaNetX MNXR102090.
- ADP [cytosol] + ATP [peroxisome] -> ADP [peroxisome] + ATP [cytosol]. MAR04908, encoded by NME1-NME2 or NME3 or NME4 or NME5 or NME7 or AK9 or NME6 or NME1 or NME2. PMID 1459, 18406340, 8132483, 14598172. Rhea 35002, 34999; KEGG R00124; MetaNetX MNXR96123. Closed in the default model.
- CoA [cytosol] <-> CoA [peroxisome]. MAR04915, no gene assigned. PMID 14598172. MetaNetX MNXR96815.
- CO2 [cytosol] <-> CO2 [peroxisome]. MAR04924, no gene assigned. PMID 3888072, 911815. MetaNetX MNXR96810.
- formyl-CoA [cytosol] <-> formyl-CoA [peroxisome]. MAR04945, no gene assigned. PMID 11300510, 16171773, 18288723, 3768436, 911815.
- H+ [cytosol] + Pi [cytosol] -> H+ [peroxisome] + Pi [peroxisome]. MAR05344, no gene assigned. PMID 8691743. Rhea 29942, 29939; MetaNetX MNXR102871. Closed in the default model.
- PPi [cytosol] <-> PPi [peroxisome]. MAR05346, no gene assigned. PMID 3031070, 6253473. MetaNetX MNXR103112.
- propanoyl-CoA [cytosol] -> propanoyl-CoA [peroxisome]. MAR05362, no gene assigned. MetaNetX MNXR103102. Closed in the default model.
- Na+ [cytosol] -> Na+ [peroxisome]. MAR05453, no gene assigned. MetaNetX MNXR101804. Closed in the default model.
- acylglycerone-phosphate [cytosol] <-> acylglycerone-phosphate [peroxisome]. MAR07590, no gene assigned. MetaNetX MNXR95448.
- alkyl-glycerone-3-phosphate [cytosol] <-> alkyl-glycerone-3-phosphate [peroxisome]. MAR07596, no gene assigned. MetaNetX MNXR95616.
- glyoxalate [cytosol] <-> glyoxalate [peroxisome]. MAR07707, no gene assigned. MetaNetX MNXR100306.
- NAD+ [peroxisome] -> NAD+ [cytosol]. MAR07771, no gene assigned. MetaNetX MNXR101881. Closed in the default model.
- NADH [cytosol] -> NADH [peroxisome]. MAR07775, no gene assigned. MetaNetX MNXR101881. Closed in the default model.
- NADP+ [peroxisome] -> NADP+ [cytosol]. MAR07777, no gene assigned. MetaNetX MNXR101896.
- NADPH [cytosol] -> NADPH [peroxisome]. MAR07779, no gene assigned. MetaNetX MNXR101894.
- ADP [cytosol] -> ADP [peroxisome]. MAR07782, no gene assigned. MetaNetX MNXR95484. Closed in the default model.
- AMP [cytosol] -> AMP [peroxisome]. MAR07783, no gene assigned. MetaNetX MNXR95830. Closed in the default model.
- ATP [cytosol] -> ATP [peroxisome]. MAR07785, no gene assigned. MetaNetX MNXR96140. Closed in the default model.
- FADH2 [cytosol] -> FADH2 [peroxisome]. MAR07788, no gene assigned. MetaNetX MNXR99212. Closed in the default model.
- FAD [cytosol] -> FAD [peroxisome]. MAR07790, no gene assigned. MetaNetX MNXR99217. Closed in the default model.
- 1-piperideine-6-carboxylate [cytosol] -> 1-piperideine-6-carboxylate [peroxisome]. MAR08020, no gene assigned. MetaNetX MNXR104832. Closed in the default model.
- acetaldehyde [cytosol] -> acetaldehyde [peroxisome]. MAR08359, no gene assigned. MetaNetX MNXR95212. Closed in the default model.
- O2- [cytosol] <-> O2- [peroxisome]. MAR08414, no gene assigned. MetaNetX MNXR102089.
- hypoxanthine [cytosol] -> hypoxanthine [peroxisome]. MAR08754, no gene assigned. MetaNetX MNXR100749. Closed in the default model.
- ethanol [cytosol] -> ethanol [peroxisome]. MAR08756, no gene assigned. Rhea 35270, 35267. Closed in the default model.
- urate [peroxisome] -> urate [cytosol]. MAR08860, no gene assigned. MetaNetX MNXR105145. Closed in the default model.
- NH3 [cytosol] <-> NH3 [peroxisome]. MAR08926, no gene assigned. MetaNetX MNXR101950.
- D-arginine [cytosol] <-> D-arginine [peroxisome]. MAR09181, no gene assigned.
- acetate [peroxisome] -> acetate [cytosol]. MAR09679, no gene assigned. Rhea 27817, 27814. Closed in the default model.
- OAA [peroxisome] <-> OAA [cytosol]. MAR09680, no gene assigned.
- H+ [cytosol] + OAA [cytosol] -> H+ [extracellular] + OAA [extracellular]. Transport of Oxaloacetate, Proton Symport, no gene assigned. PMID 10722937. MetaNetX MNXR102100. Closed in the default model.
- acetyl-CoA [cytosol] <-> acetyl-CoA [nucleus]. MAR01090, no gene assigned. MetaNetX MNXR95223.
- H+ [cytosol] <-> H+ [nucleus]. MAR01095, no gene assigned. Rhea 34982, 34979.
- deamido-NAD [cytosol] -> deamido-NAD [nucleus]. MAR04274, no gene assigned. MetaNetX MNXR97625. Closed in the default model.
- NH3 [cytosol] -> NH3 [nucleus]. MAR04277, no gene assigned. MetaNetX MNXR101950. Closed in the default model.
- CMP-N-acetylneuraminate [cytosol] -> CMP-N-acetylneuraminate [nucleus]. MAR04535, encoded by SLC35A1. MetaNetX MNXR96802. Closed in the default model.
- H2O [cytosol] <-> H2O [nucleus]. MAR04893, no gene assigned. Rhea 29670, 29667; MetaNetX MNXR98641.
- O2 [cytosol] <-> O2 [nucleus]. MAR04904, no gene assigned.
- CoA [cytosol] <-> CoA [nucleus]. MAR04916, no gene assigned. PMID 14598172.
- PPi [cytosol] <-> PPi [nucleus]. MAR05422, no gene assigned. MetaNetX MNXR103112.
- CTP [cytosol] -> CTP [nucleus]. MAR05423, no gene assigned. MetaNetX MNXR96946. Closed in the default model.
- thioredoxin [cytosol] <-> thioredoxin [nucleus]. MAR06617, no gene assigned.
- oxidized thioredoxin [cytosol] <-> oxidized thioredoxin [nucleus]. MAR06619, no gene assigned.
- 5-pp-inspP5 [cytosol] -> 5-pp-inspP5 [nucleus]. MAR07653, no gene assigned. MetaNetX MNXR103117. Closed in the default model.
- biocytin [cytosol] -> biocytin [nucleus]. MAR07664, no gene assigned. MetaNetX MNXR96263. Closed in the default model.
- AMP [cytosol] -> AMP [nucleus]. MAR07712, no gene assigned. Closed in the default model.
- H2O2 [cytosol] <-> H2O2 [nucleus]. MAR07763, no gene assigned. MetaNetX MNXR98640.
- Pi [cytosol] <-> Pi [nucleus]. MAR07764, no gene assigned. Rhea 32826, 32823; MetaNetX MNXR102871.
- SAM [cytosol] <-> SAM [nucleus]. MAR07765, no gene assigned. MetaNetX MNXR95809.
- SAH [cytosol] <-> SAH [nucleus]. MAR07767, no gene assigned. MetaNetX MNXR95626.
- NAD+ [cytosol] -> NAD+ [nucleus]. MAR07773, no gene assigned. MetaNetX MNXR101900. Closed in the default model.
- ATP [cytosol] -> ATP [nucleus]. MAR07786, no gene assigned. MetaNetX MNXR96140. Closed in the default model.
- GTP [cytosol] <-> GTP [nucleus]. MAR07792, no gene assigned. MetaNetX MNXR100462.
- ITP [cytosol] -> ITP [nucleus]. MAR07795, no gene assigned. MetaNetX MNXR100893. Closed in the default model.
- UTP [cytosol] <-> UTP [nucleus]. MAR07796, encoded by (NUP160 and NUP133 and NUP37 and NUP98 and NUP107 and NUP43 and NUP85) or NUP50 or NUP188 or NUP93 or NUP88 or NUP155 or NUP153 or NUP214 or NUP210 or NUP42 or NUP54 or NUP58 or NUP210L or RANBP2 or NUP205 or NUP35 or NUP62CL or NUP62 or LENG9.
- dITP [cytosol] -> dITP [nucleus]. MAR07855, no gene assigned. MetaNetX MNXR97482. Closed in the default model.
- dTTP [cytosol] -> dTTP [nucleus]. MAR07857, no gene assigned. MetaNetX MNXR97810. Closed in the default model.
- dCTP [cytosol] <-> dCTP [nucleus]. MAR07860, no gene assigned. MetaNetX MNXR97205.
- dIDP [cytosol] -> dIDP [nucleus]. MAR07877, no gene assigned. MetaNetX MNXR97458. Closed in the default model.
- [protein]-N6,N6,N6-trimethyl-L-lysine [nucleus] -> [protein]-N6,N6,N6-trimethyl-L-lysine [endoplasmic reticulum]. MAR08028, no gene assigned. MetaNetX MNXR102039.
- cGMP [cytosol] -> cGMP [nucleus]. MAR08082, no gene assigned. MetaNetX MNXR94849. Closed in the default model.
- O2- [cytosol] <-> O2- [nucleus]. MAR08412, no gene assigned. MetaNetX MNXR102089.
- DNA [cytosol] <-> DNA [nucleus]. MAR08639, encoded by NUP160 and TPR and NDC1 and NUP133 and NUP37 and SEH1L and NUP50 and AAAS and NUP188 and RAE1 and NUP93 and NUP88 and NUP98 and NUP107 and NUP155 and GLE1 and NUP43 and NUP153 and NUP85 and NUP214 and NUP210 and NUP42 and NUP54 and NUP58 and RANBP2 and AHCTF1 and NUP205 and SEC13 and DDX19B and NUP35 and POM121 and NUP62.
- nicotinamide D-ribonucleotide [cytosol] -> nicotinamide D-ribonucleotide [nucleus]. MAR08789, no gene assigned. MetaNetX MNXR101972. Closed in the default model.
- phosphatidylinositol-4,5-bisphosphate [cytosol] -> phosphatidylinositol-4,5-bisphosphate [nucleus]. MAR08837, no gene assigned. MetaNetX MNXR102332. Closed in the default model.
- 1-phosphatidyl-1D-myo-inositol-4-phosphate [cytosol] -> 1-phosphatidyl-1D-myo-inositol-4-phosphate [nucleus]. MAR08838, no gene assigned. MetaNetX MNXR102334. Closed in the default model.
- 1D-myo-inositol-1,3,4,5,6-pentakisphosphate [cytosol] -> 1D-myo-inositol-1,3,4,5,6-pentakisphosphate [nucleus]. MAR08839, no gene assigned. MetaNetX MNXR101557. Closed in the default model.
- 1D-myo-inositol-1,3,4,6-tetrakisphosphate [cytosol] -> 1D-myo-inositol-1,3,4,6-tetrakisphosphate [nucleus]. MAR08840, no gene assigned. MetaNetX MNXR101559. Closed in the default model.
- 1D-myo-inositol-1,4-bisphosphate [cytosol] -> 1D-myo-inositol-1,4-bisphosphate [nucleus]. MAR08841, no gene assigned. MetaNetX MNXR101569. Closed in the default model.
- inositol-1-phosphate [cytosol] -> inositol-1-phosphate [nucleus]. MAR08842, no gene assigned. Closed in the default model.
- myo-inositol-hexakisphosphate [cytosol] -> myo-inositol-hexakisphosphate [nucleus]. MAR08843, no gene assigned. MetaNetX MNXR101585. Closed in the default model.
- 1D-myo-inositol-bisdiphosphate-tetrakisphosphate [cytosol] -> 1D-myo-inositol-bisdiphosphate-tetrakisphosphate [nucleus]. MAR08844, no gene assigned. MetaNetX MNXR101585. Closed in the default model.
- triphosphate [cytosol] <-> triphosphate [nucleus]. MAR08845, no gene assigned. MetaNetX MNXR103133.
- IDP [cytosol] -> IDP [nucleus]. MAR08909, no gene assigned. MetaNetX MNXR100809. Closed in the default model.
- tetrahydrobiopterin [nucleus] <-> tetrahydrobiopterin [cytosol]. MAR09673, no gene assigned.
- tetrahydrobiopterin [cytosol] <-> tetrahydrobiopterin [extracellular]. Transport of 5,6,7,8-Tetrahydrobiopterin, no gene assigned. PMID 24870542.
- 1,2-diacylglycerol-LD-TAG pool [nucleus] -> 1,2-diacylglycerol-LD-TAG pool [cytosol]. MAR09674, no gene assigned. Closed in the default model.
- 1,2-diacylglycerol-LD-TAG pool [extracellular] <-> 1,2-diacylglycerol-LD-TAG pool [cytosol]. Diacylglycerol Transport (EC 2.7.1.107), no gene assigned. MetaNetX MNXR97133.
- glucosylceramide pool [cytosol] -> glucosylceramide pool [lysosome]. MAR00769, no gene assigned. Closed in the default model.
- D-galactosyl-N-acylsphingosine [cytosol] <-> D-galactosyl-N-acylsphingosine [lysosome]. MAR00791, no gene assigned. MetaNetX MNXR100012.
- SM pool [cytosol] <-> SM pool [lysosome]. MAR00796, no gene assigned. MetaNetX MNXR104488.